MEint2729_SEED_model (celawson87/reverseEcology): Porphyrin and chlorophyll metabolism
Organism: an organism or community that the file does not name
11 reactions and 11 genes.
The model file names no subsystems; reactions are grouped by the subsystem or pathway that their identifiers have in BiGG, VMH, KEGG or MetaCyc, so a group may be only a fragment of its pathway.

1. 5-Aminolevulinate hydro-lyase(adding 5-aminolevulinate and (rxn00029_c0), EC 4.2.1.24
   2 5-Aminolevulinate -> H+ + 2 H2O + Porphobilinogen  (cytosol_0)
   Genes: kb|g.261676.CDS.437

2. Porphobilinogen ammonia-lyase (polymerizing) (rxn00060_c0), EC 4.3.1.8
   H2O + 4 Porphobilinogen -> 4 NH3 + Hydroxymethylbilane  (cytosol_0)
   Genes: kb|g.261676.CDS.439

3. Uroporphyrinogen I carboxy-lyase (rxn03384_c0), EC 4.1.1.37
   4 H+ + UroporphyrinogenI <-> CoproporphyrinogenI + 4 CO2  (cytosol_0)
   Genes: kb|g.261676.CDS.554

4. S-Adenosyl-L-methionine:uroporphyrin-III C-methyltransferase (rxn02774_c0), EC 1.3.1.76
   NAD + Precorrin 2 <-> H+ + NADH + Sirohydrochlorin  (cytosol_0)
   Genes: kb|g.261676.CDS.176

5. (S)-4-Amino-5-oxopentanoate 4,5-aminomutase (rxn01629_c0), EC 5.4.3.8
   5-Aminolevulinate <-> L-Glutamate1-semialdehyde  (cytosol_0)
   Genes: kb|g.261676.CDS.436

6. L-glutamate-semialdehyde: NADP+ (rxn06591_c0), EC 1.2.1.70
   H+ + L-Glutamyl-tRNA-Glu + NADPH <-> NADP + tRNA-Glu + L-Glutamate1-semialdehyde  (cytosol_0)
   Genes: kb|g.261676.CDS.440

7. L-Glutamate:tRNA(Glu) ligase (AMP-forming) (rxn06937_c0), EC 6.1.1.24
   H+ + ATP + tRNA-Glu + L-Glutamate -> AMP + L-Glutamyl-tRNA-Glu + PPi  (cytosol_0)
   Genes: kb|g.261676.CDS.844

8. Uroporphyrinogen-III carboxy-lyase (rxn02288_c0), EC 4.1.1.37
   UroporphyrinogenIII + 4 H+ <-> CoproporphyrinogenIII + 4 CO2  (cytosol_0)
   Genes: kb|g.261676.CDS.554

9. Coproporphyrinogen:oxygen oxidoreductase(decarboxylating) (rxn02303_c0), EC 1.3.3.3
   2 H+ + CoproporphyrinogenIII + O2 <-> 2 H2O + 2 CO2 + ProtoporphyrinogenIX  (cytosol_0)
   Genes: kb|g.261676.CDS.14 or kb|g.261676.CDS.860

10. Protoporphyrinogen-IX:oxygen oxidoreductase (rxn02304_c0), EC 1.3.3.4
   3 O2 + 2 ProtoporphyrinogenIX <-> 6 H2O + 2 Protoporphyrin  (cytosol_0)
   Genes: kb|g.261676.CDS.552

11. Protoporphyrin ferro-lyase (rxn00224_c0), EC 4.99.1.1
   Fe2+ + Protoporphyrin <-> Heme + 2 H+  (cytosol_0)
   Genes: kb|g.261676.CDS.553

Genes: kb|g.261676.CDS.437, kb|g.261676.CDS.554, kb|g.261676.CDS.176, kb|g.261676.CDS.436, kb|g.261676.CDS.439, kb|g.261676.CDS.440, kb|g.261676.CDS.844, kb|g.261676.CDS.553, kb|g.261676.CDS.552, kb|g.261676.CDS.14, kb|g.261676.CDS.860